A KEGG organism pathway
Organism: Chlamydia trachomatis F/SW4 (Prokaryotes > Bacteria > Chlamydiota > Chlamydia)
Genes are placed on KEGG's reference pathway by orthology. The organism may not use every step.

Genes:
- rpsA (FSW4_0991): SSU ribosomal protein S1P [K02945]
- rpsB (FSW4_6921): SSU ribosomal protein S2 [K02967]
- rpsC (FSW4_5321): SSU ribosomal protein S3P [K02982]
- rpsD (FSW4_6371): SSU ribosomal protein S4P [K02986]
- rpsE (FSW4_5221): SSU ribosomal protein S5P [K02988]
- rpsF (FSW4_8141): SSU ribosomal protein S6P [K02990]
- rpsG (FSW4_4461): SSU ribosomal protein S7P [K02992]
- rpsH (FSW4_5251): SSU ribosomal protein S8P [K02994]
- rpsI (FSW4_1271): SSU ribosomal protein S9P [K02996]
- rpsJ (FSW4_4441): SSU ribosomal protein S10P [K02946]
- rpsK (FSW4_5181): SSU ribosomal protein S11P [K02948]
- rpsL (FSW4_4471): SSU ribosomal protein S12P [K02950]
- rpsM (FSW4_5191): SSU ribosomal protein S13P [K02952]
- rpsN (FSW4_7991): SSU ribosomal protein S14P [K02954]
- rpsO (FSW4_8581): SSU ribosomal protein S15P [K02956]
- rpsP (FSW4_0261): SSU ribosomal protein S16P [K02959]
- rpsQ (FSW4_5291): SSU ribosomal protein S17P [K02961]
- rpsR (FSW4_8151): SSU ribosomal protein S18 [K02963]
- rpsS (FSW4_5341): SSU ribosomal protein S19P [K02965]
- rpsT (FSW4_6281): SSU ribosomal protein S20P [K02968]
- rpsU (FSW4_3471): SSU ribosomal protein S21P [K02970]
- rplA (FSW4_3201): LSU ribosomal protein L1P [K02863]
- rplB (FSW4_5351): LSU ribosomal protein L2P [K02886]
- rplC (FSW4_5381): LSU ribosomal protein L3P [K02906]
- rplD (FSW4_5371): LSU ribosomal protein L1E [K02926]
- rplE (FSW4_5261): LSU ribosomal protein L5P [K02931]
- rplF (FSW4_5241): LSU ribosomal protein L6P [K02933]
- rplL (FSW4_3181): LSU ribosomal protein L12P (L7/L12) [K02935]
- rplI (FSW4_8161): LSU ribosomal protein L9 [K02939]
- rplJ (FSW4_3191): LSU ribosomal protein L10P [K02864]
- rplK (FSW4_3211): LSU ribosomal protein L11P [K02867]
- rplM (FSW4_1261): LSU ribosomal protein L13P [K02871]
- rplN (FSW4_5281): LSU ribosomal protein L14P [K02874]
- rplO (FSW4_5211): LSU ribosomal protein L15P [K02876]
- rplP (FSW4_5311): LSU ribosomal protein L16P [K02878]
- rplQ (FSW4_5161): LSU ribosomal protein L17P [K02879]
- rplR (FSW4_5231): LSU ribosomal protein L18P [K02881]
- rplS (FSW4_0281): LSU ribosomal protein L19P [K02884]
- rplT (FSW4_8501): LSU ribosomal protein L20P [K02887]
- rplU (FSW4_4261): LSU ribosomal protein L21P [K02888]
- rplV (FSW4_5331): LSU ribosomal protein L22P [K02890]
- rplW (FSW4_5361): LSU ribosomal protein L23P [K02892]
- rplX (FSW4_5271): LSU ribosomal protein L24P [K02895]
- rplY (FSW4_8121): LSU ribosomal protein L25 [K02897]
- rpmA (FSW4_4251): LSU ribosomal protein L27P [K02899]
- rpmB (FSW4_0871): LSU ribosomal protein L28P [K02902]
- rpmC (FSW4_5301): LSU ribosomal protein L29P [K02904]
- rpmE (FSW4_0221): LSU ribosomal protein L31P [K02909]
- rpmF (FSW4_8241): LSU ribosomal protein L32 [K02911]
- rpmG (FSW4_1511): LSU ribosomal protein L33P [K02913]
- rnpA_1 (FSW4_7971): ribonuclease P protein component [K02914]
- rpmI (FSW4_8491): LSU ribosomal protein L35P [K02916]
- rpmJ (FSW4_7981): LSU ribosomal protein L36P [K02919]
- 16S_SSU_rRNA: 16S small subunit ribosomal RNA [K01977]
- 23S_LSU_rRNA: 23S large subunit ribosomal RNA [K01980]
- 5S_rRNA (5S_rRNA-1): 5S ribosomal RNA [K01985]
- 5S_rRNA (5S_rRNA-2): 5S ribosomal RNA [K01985]

This pathway is Ribosome - Chlamydia trachomatis F/SW4.
KEGG pathway cfs03010
Class: Genetic Information Processing > Translation
